Lactobacillus reuteri strain 105p (Tjmoutinho/Lactobacillus): Benzoate degradation
Organism: Limosilactobacillus reuteri
4 reactions and 3 genes.
The model file names no subsystems; reactions are grouped by the subsystem or pathway that their identifiers have in BiGG, VMH, KEGG or MetaCyc, so a group may be only a fragment of its pathway.

- NADP + (S)-3-Hydroxybutyryl-CoA <=> NADPH + H+ + Acetoacetyl-CoA in the cytosol. (S)-3-Hydroxybutanoyl-CoA:NADP+ oxidoreductase (EC 1.1.1.157), encoded by 1598_._335_._peg_._1582 or 1598_._335_._peg_._1582.
- H2O + 4-Carboxy-2-hydroxymuconate semialdehyde <=> Formate + H+ + 4-Methylene-2-oxoglutarate in the cytosol. rxn11610 (EC 3.7.1.-), encoded by 1598_._335_._peg_._1301.
- H+ + 4-Carboxymuconolactone => CO2 + 3-oxoadipate-enol-lactone in the cytosol. 4-Carboxymuconolactone carboxy-lyase (EC 4.1.1.44), encoded by 1598_._335_._peg_._1478.
- 2 H2O + 6-Ketoxycyclohex-1-ene-1-carboxyl-CoA <=> H+ + 3-Hydroxypimelyl-CoA in the cytosol. rxn03873 (EC 3.7.1.-, 3.7.1.21), encoded by 1598_._335_._peg_._1301.

Genes: 1598_._335_._peg_._1582, 1598_._335_._peg_._1301, 1598_._335_._peg_._1478